Degradation of aromatic compounds - Trueperella bialowiezensis
KEGG pathway tbw01220
Organism: Trueperella bialowiezensis (Prokaryotes > Bacteria > Actinomycetota > Trueperella)
Projected from a reference pathway through KEGG orthologs, so not all of it need apply to this organism.
Class: Pathway map

## Homoprotocatechuate degradation, homoprotocatechuate => 2-oxohept-3-enedioate (module M00533, partly present)
(1) 3,4-Dihydroxyphenylacetate => 2-Hydroxy-5-carboxymethylmuconate semialdehyde. Reaction R03303. No gene is listed for this step.
(2) 2-Hydroxy-5-carboxymethylmuconate semialdehyde => 5-Carboxymethyl-2-hydroxymuconate. 2-Hydroxy-5-carboxymethylmuconate semialdehyde + NAD+ + H2O <=> 5-Carboxymethyl-2-hydroxymuconate + NADH + H+ (R04418, EC 1.2.1.60). Catalysed by 5-carboxymethyl-2-hydroxymuconic-semialdehyde dehydrogenase: amnC (NCTC13354_01146).
(3) 5-Carboxymethyl-2-hydroxymuconate => 5-Carboxy-2-oxohept-3-enedioate. Reaction R04379. No gene is listed for this step.
(4) 5-Carboxy-2-oxohept-3-enedioate => 2-Hydroxyhepta-2,4-dienedioate. 5-Carboxy-2-oxohept-3-enedioate <=> 2-Hydroxyhepta-2,4-dienedioate + CO2 (R04380, EC 4.1.1.68). Catalysed by 5-oxopent-3-ene-1,2,5-tricarboxylate decarboxylase / 2-hydroxyhepta-2,4-diene-1,7-dioate isomerase: hpcE (NCTC13354_01145).
(5) 2-Hydroxyhepta-2,4-dienedioate => 2-Oxohept-3-enedioate. 2-Oxohept-3-enedioate <=> 2-Hydroxyhepta-2,4-dienedioate (R04134, EC 5.3.3.-). Catalysed by 5-oxopent-3-ene-1,2,5-tricarboxylate decarboxylase / 2-hydroxyhepta-2,4-diene-1,7-dioate isomerase: hpcE.

## Further reactions
* trans-Cinnamate => cis-3-(3-Carboxyethenyl)-3,5-cyclohexadiene-1,2-diol. trans-Cinnamate + Oxygen + NADH + H+ <=> cis-3-(3-Carboxyethenyl)-3,5-cyclohexadiene-1,2-diol + NAD+ (R06783, EC 1.14.12.19). Catalysed by 3-phenylpropionate/trans-cinnamate dioxygenase ferredoxin component: bphA3 (NCTC13354_00016).
* 2-Carboxy-2,5-dihydro-5-oxofuran-2-acetate => 2-Oxo-2,3-dihydrofuran-5-acetate. 2-Carboxy-2,5-dihydro-5-oxofuran-2-acetate <=> 2-Oxo-2,3-dihydrofuran-5-acetate + CO2 (R03470, EC 4.1.1.44). Catalysed by 4-carboxymuconolactone decarboxylase: NCTC13354_00345.
* Phenylpropanoate => cis-3-(Carboxy-ethyl)-3,5-cyclo-hexadiene-1,2-diol. Phenylpropanoate + Oxygen + NADH + H+ <=> cis-3-(Carboxy-ethyl)-3,5-cyclo-hexadiene-1,2-diol + NAD+ (R06782, EC 1.14.12.19). Catalysed by 3-phenylpropionate/trans-cinnamate dioxygenase ferredoxin component: bphA3.
* 1-Hydroxymethylnaphthalene => 1-Naphthaldehyde. 1-Hydroxymethylnaphthalene + NAD+ <=> 1-Naphthaldehyde + NADH + H+ (R06917, EC 1.1.1.1). Catalysed by alcohol dehydrogenase, propanol-preferring: adh (NCTC13354_01639).
* (2-Naphthyl)methanol => 2-Naphthaldehyde. (2-Naphthyl)methanol + NAD+ <=> 2-Naphthaldehyde + NADH + H+ (R06927, EC 1.1.1.1). Catalysed by alcohol dehydrogenase, propanol-preferring: adh.
